One subsystem of output_orthofinder_from_CFT073 (PaulineGHG/aucomana), a genome-scale metabolic model of an organism or community that the file does not name: 4 reactions and 3 genes.

reaction | equation | compartment | EC | gene rule | PMID
Cytidine deaminase | H+ + 2'-deoxycytidine + H2O => 2'-deoxyuridine + ammonium | cytosol | - | UTI89_C2416 | -
Thymidine kinase | 2'-deoxyuridine + ATP => H+ + dUMP + ADP | cytosol | - | UTI89_C1436 | -
Thymidylate synthase | a 5,10-methylenetetrahydrofolate + dUMP => dTMP + a 7,8-dihydrofolate | cytosol | - | UTI89_C3229 | -
Thymidine kinase | thymidine + ATP => H+ + dTMP + ADP | cytosol | - | UTI89_C1436 | -

Subsystem: pyrimidine deoxyribonucleosides salvage